YL58 (AGStecher/OMM12-Resource), a genome-scale metabolic model of Blautia producta: subsystems with one or two reactions (part 3 of 3)

C20 prostanoid biosynthesis
1. (5Z,13E)-(15S)-9alpha,11alpha,15-trihydroxyprosta-5,13-dienoate:NADP+ 11-oxidoreductase, EC 1.1.1.188
   NADP + PGF2a <=> H+ + NADPH + Prostaglandin D2  (cytosol)
   Genes: QQQ92809_1
2. 11-epi-Prostaglandin F2alpha:NADP+ 11-oxidoreductase, EC 1.1.1.188
   NADP + 11-epi-PGF2a <=> H+ + NADPH + Prostaglandin D2  (cytosol)
   Genes: QQQ92809_1

phenylmercury acetate degradation
1. Hg:NADP+ oxidoreductase, EC 1.16.1.1
   H+ + NADPH + Hg2+ => NADP + Hg  (cytosol)
   Genes: QQQ94287_1

spermine biosynthesis
1. S-adenosylmethioninamine:spermidine 3-aminopropyltransferase, EC 2.5.1.16
   S-Adenosylmethioninamine + Spermidine <=> H+ + 5-Methylthioadenosine + Spermine  (cytosol)
   Genes: QQQ93354_1

D-arabinose degradation IV
1. D-Arabinonate hydro-lyase, EC 4.2.1.5
   D-Arabinonate => H2O + 2-Dehydro-3-deoxy-D-xylonate  (cytosol)
   Genes: QQQ94345_1 or QQQ95430_1

coenzyme A biosynthesis I (prokaryotic)
1. ATP:pantetheine-4'-phosphate adenylyltransferase, EC 2.7.7.3
   ATP + Phosphopantetheine <=> PPi + Dephospho-CoA  (cytosol)
   Genes: QQQ92937_1

coenzyme A biosynthesis II (eukaryotic)
1. ATP:pantetheine-4'-phosphate adenylyltransferase, EC 2.7.7.3
   ATP + Phosphopantetheine <=> PPi + Dephospho-CoA  (cytosol)
   Genes: QQQ92937_1

coenzyme A biosynthesis III (archaea)
1. ATP:pantetheine-4'-phosphate adenylyltransferase, EC 2.7.7.3
   ATP + Phosphopantetheine <=> PPi + Dephospho-CoA  (cytosol)
   Genes: QQQ92937_1

gallate biosynthesis
1. 3-Dehydroquinate hydro-lyase, EC 4.2.1.10
   5-Dehydroquinate => H2O + 3-Dehydroshikimate  (cytosol)
   Genes: QQQ92320_1

quinate degradation I
1. 3-Dehydroquinate hydro-lyase, EC 4.2.1.10
   5-Dehydroquinate => H2O + 3-Dehydroshikimate  (cytosol)
   Genes: QQQ92320_1

serotonin and melatonin biosynthesis
1. S-Adenosyl-L-homocysteine:N-acetylserotonin O-methyltransferase, EC 2.1.1.4
   S-Adenosyl-L-methionine + N-Acetylserotonin <=> H+ + S-Adenosyl-homocysteine + Melatonin  (cytosol)
   Genes: QQQ94208_1
2. S-Adenosyl-L-methionine:N-acetylserotonin O-methyltransferase, EC 2.1.1.4
   S-Adenosyl-L-methionine + 5-Hydroxyindoleacetate <=> H+ + S-Adenosyl-homocysteine + 5-Methoxyindoleacetate  (cytosol)
   Genes: QQQ94208_1

beta-pyrazole-1-ylalanine biosynthesis
1. O3-acetyl-L-serine:pyrazole 1-(2-amino-2-carboxyethyl)transferase, EC 2.5.1.51
   O-Acetyl-L-serine + Pyrazole => H+ + Acetate + beta-Pyrazol-1-ylalanine  (cytosol)
   Genes: QQQ91423_1 or QQQ95429_1

8-amino-7-oxononanoate biosynthesis III
1. 6-Carboxyhyxanoate:CoA ligase (AMP-forming), EC 6.2.1.14
   ATP + CoA + Pimelate => PPi + H+ + AMP + Pimeloyl-CoA  (cytosol)
   Genes: QQQ94150_1

thiamine diphosphate biosynthesis II (Bacillus)
1. 2-methyl-4-amino-5-hydroxymethylpyrimidine-diphosphate:4-methyl-5-(2-phosphoethyl)-thiazole 2-methyl-4-aminopyridine-5-methenyltransferase, EC 2.5.1.3
   4-Methyl-5--2-phosphoethyl-thiazole + 4-Amino-2-methyl-5-diphosphomethylpyrimidine => PPi + Thiamine phosphate  (cytosol)
   Genes: QQQ93473_1
2. thiamine-phosphate diphosphorylase, EC 2.5.1.3
   H+ + 4-Amino-2-methyl-5-diphosphomethylpyrimidine + 2-(2-Carboxy-4-methylthiazol-5-yl)ethyl phosphate => PPi + CO2 + Thiamine phosphate  (cytosol)
   Genes: QQQ93473_1

thiamine diphosphate biosynthesis I (E. coli)
1. 2-methyl-4-amino-5-hydroxymethylpyrimidine-diphosphate:4-methyl-5-(2-phosphoethyl)-thiazole 2-methyl-4-aminopyridine-5-methenyltransferase, EC 2.5.1.3
   4-Methyl-5--2-phosphoethyl-thiazole + 4-Amino-2-methyl-5-diphosphomethylpyrimidine => PPi + Thiamine phosphate  (cytosol)
   Genes: QQQ93473_1
2. thiamine-phosphate diphosphorylase, EC 2.5.1.3
   H+ + 4-Amino-2-methyl-5-diphosphomethylpyrimidine + 2-(2-Carboxy-4-methylthiazol-5-yl)ethyl phosphate => PPi + CO2 + Thiamine phosphate  (cytosol)
   Genes: QQQ93473_1

thiamine diphosphate biosynthesis III (Staphylococcus)
1. 2-methyl-4-amino-5-hydroxymethylpyrimidine-diphosphate:4-methyl-5-(2-phosphoethyl)-thiazole 2-methyl-4-aminopyridine-5-methenyltransferase, EC 2.5.1.3
   4-Methyl-5--2-phosphoethyl-thiazole + 4-Amino-2-methyl-5-diphosphomethylpyrimidine => PPi + Thiamine phosphate  (cytosol)
   Genes: QQQ93473_1
2. thiamine-phosphate diphosphorylase, EC 2.5.1.3
   H+ + 4-Amino-2-methyl-5-diphosphomethylpyrimidine + 2-(2-Carboxy-4-methylthiazol-5-yl)ethyl phosphate => PPi + CO2 + Thiamine phosphate  (cytosol)
   Genes: QQQ93473_1

thiamine diphosphate biosynthesis IV (eukaryotes)
1. 2-methyl-4-amino-5-hydroxymethylpyrimidine-diphosphate:4-methyl-5-(2-phosphoethyl)-thiazole 2-methyl-4-aminopyridine-5-methenyltransferase, EC 2.5.1.3
   4-Methyl-5--2-phosphoethyl-thiazole + 4-Amino-2-methyl-5-diphosphomethylpyrimidine => PPi + Thiamine phosphate  (cytosol)
   Genes: QQQ93473_1
2. thiamine-phosphate diphosphorylase, EC 2.5.1.3
   H+ + 4-Amino-2-methyl-5-diphosphomethylpyrimidine + 2-(2-Carboxy-4-methylthiazol-5-yl)ethyl phosphate => PPi + CO2 + Thiamine phosphate  (cytosol)
   Genes: QQQ93473_1

galactitol degradation
1. ATP:D-tagatose-6-phosphate 1-phosphotransferase, EC 2.7.1.11
   ATP + D-Tagatose 6-phosphate => H+ + ADP + D-Tagatose 1,6-biphosphate  (cytosol)
   Genes: QQQ91365_1 or QQQ94857_1 or QQQ95264_1

lactose and galactose degradation I
1. ATP:D-tagatose-6-phosphate 1-phosphotransferase, EC 2.7.1.11
   ATP + D-Tagatose 6-phosphate => H+ + ADP + D-Tagatose 1,6-biphosphate  (cytosol)
   Genes: QQQ91365_1 or QQQ94857_1 or QQQ95264_1
2. Lactose 6-phosphate 6-phosphogalactohydrolase, EC 3.2.1.85
   H2O + Lactose-6-phosphate => beta-D-Glucose + 6-Phospho-D-galactose  (cytosol)
   Genes: QQQ95052_1

L-proline degradation I
1. L-glutamate 5-semialdehyde dehydratase (spontaneous)
   L-Glutamate5-semialdehyde => H2O + H+ + 1-Pyrroline-5-carboxylate  (cytosol)
2. proline oxidase, EC 1.5.1.2
   L-Proline + Ubiquinone-8 => H+ + 1-Pyrroline-5-carboxylate + Ubiquinol-8  (cytosol)
   Genes: QQQ93840_1

ethylene biosynthesis II (microbes)
1. L-glutamate 5-semialdehyde dehydratase (spontaneous)
   L-Glutamate5-semialdehyde => H2O + H+ + 1-Pyrroline-5-carboxylate  (cytosol)

indolmycin biosynthesis
1. L-glutamate 5-semialdehyde dehydratase (spontaneous)
   L-Glutamate5-semialdehyde => H2O + H+ + 1-Pyrroline-5-carboxylate  (cytosol)

phytate degradation I
1. myo-inositol-hexakisphosphate 4-phosphohydrolase, EC 3.1.3.62, 3.1.3.26
   H2O + Phytate => Phosphate + H+ + Inositol 1,2,3,5,6-pentakisphosphate  (cytosol)
   Genes: QQQ91828_1 or QQQ93379_1
2. myo-inositol-hexakisphosphate 4-phosphohydrolase, EC 3.1.3.62, 3.1.3.26
   H2O + Phytate => Phosphate + 6 H+ + (1R,2R,3S,4R,5S,6S)-6-hydroxycyclohexane-1,2,3,4,5-pentayl pentakis(phosphate)  (cytosol)
   Genes: QQQ91828_1 or QQQ93379_1

phytate degradation II
1. myo-inositol-hexakisphosphate 4-phosphohydrolase, EC 3.1.3.62, 3.1.3.26
   H2O + Phytate => Phosphate + H+ + Inositol 1,2,3,5,6-pentakisphosphate  (cytosol)
   Genes: QQQ91828_1 or QQQ93379_1

D-myo-inositol (1,3,4)-trisphosphate biosynthesis
1. myo-inositol-hexakisphosphate 4-phosphohydrolase, EC 3.1.3.62, 3.1.3.26
   H2O + Phytate => Phosphate + H+ + Inositol 1,2,3,5,6-pentakisphosphate  (cytosol)
   Genes: QQQ91828_1 or QQQ93379_1

hydroxymethylpyrimidine salvage
1. ATP:4-amino-5-hydroxymethyl-2-methylpyrimidine 5-phosphotransferase, EC 2.7.1.49
   ATP + Toxopyrimidine => H+ + ADP + 4-Amino-5-phosphomethyl-2-methylpyrimidine  (cytosol)
   Genes: QQQ93471_1
2. ATP:4-amino-2-methyl-5-phosphomethylpyrimidine phosphotransferase, EC 2.7.4.7
   H+ + ATP + 4-Amino-5-phosphomethyl-2-methylpyrimidine <=> ADP + 4-Amino-2-methyl-5-diphosphomethylpyrimidine  (cytosol)
   Genes: QQQ93471_1

tetrahydromethanopterin biosynthesis
1. 2-amino-4-hydroxy-6-(D-erythro-1,2,3-trihydroxypropyl)-7,8-dihydropteridine glycolaldehyde-lyase, EC 4.1.2.25
   Dihydroneopterin => Glycolaldehyde + 6-hydroxymethyl dihydropterin  (cytosol)
2. 7,8-dihydropterin-6-yl-methyl-4-(?-D-ribofuranosyl)aminobenzene 5'-phosphate synthase, EC 2.5.1.105
   [1-(2-amino-7-methyl-4-oxo-7,8-dihydro-3H-pteridin-6-yl)]ethyl diphosphate + (1S)-1-(4-aminophenyl)-1,4-anhydro-5-O-phosphonato-D-ribitol => PPi + [1-(2-amino-7-methyl-4-oxo-7,8-dihydro-3H-pteridin-6-yl)]ethyl-4-(beta-D-ribofuranosyl)aminobenzene 5'-phosphate  (cytosol)
   Genes: QQQ94305_1

6-hydroxymethyl-dihydropterin diphosphate biosynthesis II (Methanocaldococcus)
1. 2-amino-4-hydroxy-6-(D-erythro-1,2,3-trihydroxypropyl)-7,8-dihydropteridine glycolaldehyde-lyase, EC 4.1.2.25
   Dihydroneopterin => Glycolaldehyde + 6-hydroxymethyl dihydropterin  (cytosol)

6-hydroxymethyl-dihydropterin diphosphate biosynthesis III (Chlamydia)
1. 2-amino-4-hydroxy-6-(D-erythro-1,2,3-trihydroxypropyl)-7,8-dihydropteridine glycolaldehyde-lyase, EC 4.1.2.25
   Dihydroneopterin => Glycolaldehyde + 6-hydroxymethyl dihydropterin  (cytosol)

morphine biosynthesis
1. morphine:NAD+ 6-oxidoreductase, EC 1.1.1.218
   NAD + Morphine <=> H+ + NADH + Morphinone  (cytosol)
   Genes: QQQ92809_1
2. morphine:NAD(P)+ 6-oxidoreductase, EC 1.1.1.218
   NADP + Morphine <=> H+ + NADPH + Morphinone  (cytosol)
   Genes: QQQ92809_1

L-selenocysteine biosynthesis I (bacteria)
1. ATP:selenide, water phosphotransferase, EC 2.7.9.3
   H2O + ATP + Selenide <=> Phosphate + 2 H+ + AMP + Selenophosphate  (cytosol)
   Genes: QQQ94193_1
2. L-Serine:tRNA(Ser) ligase (AMP-forming), EC 6.1.1.11
   ATP + L-Serine + tRNA(Ser) <=> PPi + 2 H+ + AMP + L-Seryl-tRNA(Ser)  (cytosol)
   Genes: QQQ91140_1

L-selenocysteine biosynthesis II (archaea and eukaryotes)
1. ATP:selenide, water phosphotransferase, EC 2.7.9.3
   H2O + ATP + Selenide <=> Phosphate + 2 H+ + AMP + Selenophosphate  (cytosol)
   Genes: QQQ94193_1
2. L-Serine:tRNA(Ser) ligase (AMP-forming), EC 6.1.1.11
   ATP + L-Serine + tRNA(Ser) <=> PPi + 2 H+ + AMP + L-Seryl-tRNA(Ser)  (cytosol)
   Genes: QQQ91140_1

mimosine biosynthesis
1. O3-Acetyl-L-serine acetate-lyase (adding 3,4-dihydroxypyridin-1-yl), EC 2.5.1.52
   O-Acetyl-L-serine + 3,4-Dihydroxypyridine <=> 2 H+ + Acetate + 3-(3,4-Dihydroxypyridin-1-yl)-L-alanine  (cytosol)
   Genes: QQQ91423_1 or QQQ95429_1

2-aminoethylphosphonate degradation II
1. (2-Aminoethyl)phosphonate:pyruvate aminotransferase, EC 2.6.1.37
   Pyruvate + Ciliatine <=> L-Alanine + Phosphonoacetaldehyde  (cytosol)
   Genes: QQQ91193_1

2-aminoethylphosphonate biosynthesis
1. (2-Aminoethyl)phosphonate:pyruvate aminotransferase, EC 2.6.1.37
   Pyruvate + Ciliatine <=> L-Alanine + Phosphonoacetaldehyde  (cytosol)
   Genes: QQQ91193_1

L-serine biosynthesis I
1. 3-Phosphoserine:2-oxoglutarate aminotransferase, EC 2.6.1.52
   2-Oxoglutarate + phosphoserine <=> L-Glutamate + 3-Phosphonooxypyruvate  (cytosol)
   Genes: QQQ92587_1
2. O-Phospho-4-hydroxy-L-threonine:2-oxoglutarate aminotransferase, EC 2.6.1.52
   2-Oxoglutarate + 4-(Phosphonooxy)-threonine <=> L-Glutamate + 2-Oxo-3-hydroxy-4-phosphobutanoate  (cytosol)
   Genes: QQQ92587_1

L-arginine degradation II (AST pathway)
1. N2-succinyl-L-ornithine:2-oxoglutarate 5-aminotransferase, EC 2.6.1.81
   2-Oxoglutarate + N2-Succinyl-L-ornithine <=> L-Glutamate + N-Succinyl-L-glutamate 5-semialdehyde  (cytosol)
   Genes: QQQ94260_1

phytosterol biosynthesis (plants)
1. S-Adenosyl-L-methionine:zymosterol C-methyltransferase, EC 2.1.1.41
   S-Adenosyl-L-methionine + Zymosterol => H+ + S-Adenosyl-homocysteine + Fecosterol  (cytosol)
   Genes: QQQ95568_1
2. rxn07312, EC 2.1.1.41
   S-Adenosyl-L-methionine + Cycloartenol => H+ + S-Adenosyl-homocysteine + 24-Methylenecycloartanol  (cytosol)
   Genes: QQQ95568_1

ergosterol biosynthesis I
1. S-Adenosyl-L-methionine:zymosterol C-methyltransferase, EC 2.1.1.41
   S-Adenosyl-L-methionine + Zymosterol => H+ + S-Adenosyl-homocysteine + Fecosterol  (cytosol)
   Genes: QQQ95568_1
2. rxn07312, EC 2.1.1.41
   S-Adenosyl-L-methionine + Cycloartenol => H+ + S-Adenosyl-homocysteine + 24-Methylenecycloartanol  (cytosol)
   Genes: QQQ95568_1

24-epi-campesterol, fucosterol, and clionasterol biosynthesis (diatoms)
1. S-Adenosyl-L-methionine:zymosterol C-methyltransferase, EC 2.1.1.41
   S-Adenosyl-L-methionine + Zymosterol => H+ + S-Adenosyl-homocysteine + Fecosterol  (cytosol)
   Genes: QQQ95568_1
2. rxn07312, EC 2.1.1.41
   S-Adenosyl-L-methionine + Cycloartenol => H+ + S-Adenosyl-homocysteine + 24-Methylenecycloartanol  (cytosol)
   Genes: QQQ95568_1

4-amino-2-methyl-5-diphosphomethylpyrimidine biosynthesis II
1. ATP:4-amino-2-methyl-5-phosphomethylpyrimidine phosphotransferase, EC 2.7.4.7
   H+ + ATP + 4-Amino-5-phosphomethyl-2-methylpyrimidine <=> ADP + 4-Amino-2-methyl-5-diphosphomethylpyrimidine  (cytosol)
   Genes: QQQ93471_1

UDP-N,N'-diacetylbacillosamine biosynthesis
1. UDP-2-acetamido-4-amino-2,4,6-trideoxyglucose:2-oxoglutarate aminotransferase, EC 2.6.1.34, 2.6.1.91
   2-Oxoglutarate + UDP-2-acetamido-4-amino-2,4,6-trideoxyglucose <=> L-Glutamate + UDP-2-acetamido-4-dehydro-2,6-dideoxyglucose  (cytosol)
   Genes: QQQ94930_1

CMP-diacetamido-8-epilegionaminic acid biosynthesis
1. UDP-2-acetamido-4-amino-2,4,6-trideoxyglucose:2-oxoglutarate aminotransferase, EC 2.6.1.34, 2.6.1.91
   2-Oxoglutarate + UDP-2-acetamido-4-amino-2,4,6-trideoxyglucose <=> L-Glutamate + UDP-2-acetamido-4-dehydro-2,6-dideoxyglucose  (cytosol)
   Genes: QQQ94930_1

coenzyme B/coenzyme M regeneration I (methanophenazine-dependent)
1. Coenzyme B:coenzyme M:methanophenazine oxidoreductase, EC 1.8.98.1
   H+ + CoM-S-S-CoB + Dihydromethanophenazine => CoM + HTP + Methanophenazine  (cytosol)
   Genes: QQQ94836_1 and QQQ94837_1
2. Coenzyme B:coenzyme M:methanophenazine oxidoreductase (chemiosmosis), EC 1.8.98.1
   3 H+ [cytosol] + CoM-S-S-CoB [cytosol] + Dihydromethanophenazine [cytosol] <=> CoM [cytosol] + HTP [cytosol] + Methanophenazine [cytosol] + 2 H+ [extracellular space]
   Genes: QQQ94836_1 and QQQ94837_1

cyclohexanol degradation
1. 6-Oxohexanoate:NADP oxidoreductase, EC 1.2.1.4
   H2O + NADP + 6-Oxohexanoate <=> 2 H+ + NADPH + Adipate  (cytosol)

nylon-6 oligomer degradation
1. 6-Oxohexanoate:NADP oxidoreductase, EC 1.2.1.4
   H2O + NADP + 6-Oxohexanoate <=> 2 H+ + NADPH + Adipate  (cytosol)

formaldehyde oxidation III (mycothiol-dependent)
1. formaldehyde:NAD+ oxidoreductase (mycothiol-formylating), EC 1.1.1.306, 1.2.1.66
   NAD + Formaldehyde + Mycothiol <=> H+ + NADH + S-Formylmycothiol  (cytosol)
   Genes: QQQ93958_1
2. S-(hydroxymethyl)mycothiol:NAD+ oxidoreductase, EC 1.1.1.306, 1.2.1.66
   NAD + (1S,2R,3R,4S,5S,6R)-2,3,4,5,6-pentahydroxycyclohexyl 2-{[N-acetyl-S-(hydroxymethyl)-L-cysteinyl]amino}-2-deoxy-alpha-D-glucopyranoside <=> H+ + NADH + S-Formylmycothiol  (cytosol)
   Genes: QQQ93958_1

formaldehyde oxidation V (bacillithiol-dependent)
1. formaldehyde:NAD+ oxidoreductase (mycothiol-formylating), EC 1.1.1.306, 1.2.1.66
   NAD + Formaldehyde + Mycothiol <=> H+ + NADH + S-Formylmycothiol  (cytosol)
   Genes: QQQ93958_1
2. S-(hydroxymethyl)mycothiol:NAD+ oxidoreductase, EC 1.1.1.306, 1.2.1.66
   NAD + (1S,2R,3R,4S,5S,6R)-2,3,4,5,6-pentahydroxycyclohexyl 2-{[N-acetyl-S-(hydroxymethyl)-L-cysteinyl]amino}-2-deoxy-alpha-D-glucopyranoside <=> H+ + NADH + S-Formylmycothiol  (cytosol)
   Genes: QQQ93958_1

clavulanate biosynthesis
1. rxn03762, EC 2.5.1.66
   L-Arginine + Glyceraldehyde3-phosphate => Phosphate + H+ + L-N2-(2-Carboxyethyl)arginine  (cytosol)
   Genes: QQQ92586_1

toluene degradation to benzoyl-CoA (anaerobic)
1. Benzylsuccinate fumarate-lyase, EC 4.1.99.11
   Fumarate + Toluol => Benzylsuccinate  (cytosol)
   Genes: QQQ92982_1

vanillin and vanillate degradation I
1. vanillin:NAD oxidoreductase, EC 1.2.1.67
   H2O + NAD + Vanillin => 2 H+ + NADH + Vanillate  (cytosol)
   Genes: QQQ94016_1
2. Vanillin: NAD oxidoreductase (34dhbald), EC 1.2.1.67
   H2O + NAD + Protocatechualdehyde <=> H+ + NADH + Protocatechuate  (cytosol)
   Genes: QQQ94016_1

vanillin and vanillate degradation II
1. vanillin:NAD oxidoreductase, EC 1.2.1.67
   H2O + NAD + Vanillin => 2 H+ + NADH + Vanillate  (cytosol)
   Genes: QQQ94016_1
2. Vanillin: NAD oxidoreductase (34dhbald), EC 1.2.1.67
   H2O + NAD + Protocatechualdehyde <=> H+ + NADH + Protocatechuate  (cytosol)
   Genes: QQQ94016_1

L-lyxose degradation
1. L-ribulose-5-phosphate 4-epimerase, EC 5.1.3.4
   L-ribulose-5-phosphate <=> D-Xylulose5-phosphate  (cytosol)
   Genes: QQQ91254_1 or QQQ95437_1

L-ascorbate degradation I (bacterial, anaerobic)
1. L-ribulose-5-phosphate 4-epimerase, EC 5.1.3.4
   L-ribulose-5-phosphate <=> D-Xylulose5-phosphate  (cytosol)
   Genes: QQQ91254_1 or QQQ95437_1

L-ascorbate degradation II (bacterial, aerobic)
1. L-ribulose-5-phosphate 4-epimerase, EC 5.1.3.4
   L-ribulose-5-phosphate <=> D-Xylulose5-phosphate  (cytosol)
   Genes: QQQ91254_1 or QQQ95437_1

adenosylcobinamideGDP salvage from cobinamide II
1. adenosylcobyric acid:(R)-1-aminopropan-2-yl phosphate ligase, EC 6.3.1.10
   ATP + Adenosylcobyric acid + (R)-1-Aminopropan-2-yl phosphate => Phosphate + H+ + ADP + Adenosyl cobinamide phosphate  (cytosol)
   Genes: QQQ92842_1
2. adenosylcobyric acid:(R)-1-aminopropan-2-ol ligase (ADP-forming), EC 6.3.1.10
   ATP + Adenosylcobyric acid + 1-Aminopropan-2-ol => Phosphate + H+ + ADP + Adenosyl cobinamide  (cytosol)
   Genes: QQQ92842_1

aminopropanol phosphate biosynthesis I
1. L-threonine-O-3-phosphate carboxy-lyase, EC 4.1.1.81
   H+ + L-Threonine phosphate => CO2 + (R)-1-Aminopropan-2-yl phosphate  (cytosol)
   Genes: QQQ92843_1 or QQQ94481_1

(-)-medicarpin biosynthesis
1. vestitone:NADP+ oxidoreductase, EC 1.3.1.45
   H+ + NADPH + 2'-Hydroformononetin <=> NADP + Vestitone  (cytosol)
   Genes: QQQ91410_1
2. ferreirin:NADP+ oxidoreductase, EC 1.3.1.45
   H+ + NADPH + Dehydroferreirin <=> NADP + Ferreirin  (cytosol)
   Genes: QQQ91410_1

(-)-maackiain biosynthesis
1. vestitone:NADP+ oxidoreductase, EC 1.3.1.45
   H+ + NADPH + 2'-Hydroformononetin <=> NADP + Vestitone  (cytosol)
   Genes: QQQ91410_1
2. ferreirin:NADP+ oxidoreductase, EC 1.3.1.45
   H+ + NADPH + Dehydroferreirin <=> NADP + Ferreirin  (cytosol)
   Genes: QQQ91410_1

formaldehyde oxidation II (glutathione-dependent)
1. S-(hydroxymethyl)glutathione dehydrogenase, EC 1.1.1.284
   NAD + S-(Hydroxymethyl)glutathione => H+ + NADH + S-Formylglutathione  (cytosol)
   Genes: QQQ93958_1
2. S-(hydroxymethyl)glutathione:NADP+ oxidoreductase, EC 1.1.1.284
   NADP + S-(Hydroxymethyl)glutathione => H+ + NADPH + S-Formylglutathione  (cytosol)
   Genes: QQQ93958_1

protein S-nitrosylation and denitrosylation
1. S-(hydroxymethyl)glutathione dehydrogenase, EC 1.1.1.284
   NAD + S-(Hydroxymethyl)glutathione => H+ + NADH + S-Formylglutathione  (cytosol)
   Genes: QQQ93958_1
2. S-(hydroxymethyl)glutathione:NADP+ oxidoreductase, EC 1.1.1.284
   NADP + S-(Hydroxymethyl)glutathione => H+ + NADPH + S-Formylglutathione  (cytosol)
   Genes: QQQ93958_1

coenzyme M biosynthesis I
1. (R)-2-hydroxyacid:NAD+ oxidoreductase, EC 1.1.1.337
   NAD + (2R)-3-Sulfolactate <=> H+ + NADH + 3-Sulfopyruvate  (cytosol)
   Genes: QQQ93709_1

candicidin biosynthesis
1. Acetyl-CoA carbon-dioxide ligase, EC 2.1.3.15
   Acetyl-CoA + carboxybiotin => Malonyl-CoA + BIOT  (cytosol)
   Genes: QQQ92466_1
2. Acetyl-CoA:carbon-dioxide ligase (ADP-forming), EC 2.1.3.15
   Acetyl-CoA + Carboxybiotin-carboxyl-carrier protein => Malonyl-CoA + Holo-[carboxylase]  (cytosol)
   Genes: QQQ92466_1

mycobactin biosynthesis
1. Malonyl-CoA:[acyl-carrier-protein] S-malonyltransferase, EC 2.3.1.39
   Malonyl-CoA + ACP => CoA + Malonyl-acyl-carrierprotein-  (cytosol)
   Genes: QQQ91726_1 or QQQ92460_1

fatty acid biosynthesis (plant mitochondria)
1. Malonyl-CoA:[acyl-carrier-protein] S-malonyltransferase, EC 2.3.1.39
   Malonyl-CoA + ACP => CoA + Malonyl-acyl-carrierprotein-  (cytosol)
   Genes: QQQ91726_1 or QQQ92460_1

mupirocin biosynthesis
1. Malonyl-CoA:[acyl-carrier-protein] S-malonyltransferase, EC 2.3.1.39
   Malonyl-CoA + ACP => CoA + Malonyl-acyl-carrierprotein-  (cytosol)
   Genes: QQQ91726_1 or QQQ92460_1

bryostatin biosynthesis
1. Malonyl-CoA:[acyl-carrier-protein] S-malonyltransferase, EC 2.3.1.39
   Malonyl-CoA + ACP => CoA + Malonyl-acyl-carrierprotein-  (cytosol)
   Genes: QQQ91726_1 or QQQ92460_1

pederin biosynthesis
1. Malonyl-CoA:[acyl-carrier-protein] S-malonyltransferase, EC 2.3.1.39
   Malonyl-CoA + ACP => CoA + Malonyl-acyl-carrierprotein-  (cytosol)
   Genes: QQQ91726_1 or QQQ92460_1

PWY-8438
1. Malonyl-CoA:[acyl-carrier-protein] S-malonyltransferase, EC 2.3.1.39
   Malonyl-CoA + ACP => CoA + Malonyl-acyl-carrierprotein-  (cytosol)
   Genes: QQQ91726_1 or QQQ92460_1

L-glutamate biosynthesis V
1. L-Glutamate:ferredoxin oxidoreductase (transaminating), EC 1.4.7.1
   2 H+ + 2-Oxoglutarate + L-Glutamine + 2 Reducedferredoxin => 2 L-Glutamate + 2 Oxidizedferredoxin  (cytosol)
   Genes: QQQ91157_1

hydrogen oxidation II (aerobic, NAD)
1. Hydrogen:NAD+ oxidoreductase, EC 1.12.1.2
   NAD + H2 <=> H+ + NADH  (cytosol)
   Genes: QQQ92596_1 or QQQ92643_1

hydrogen production II
1. Hydrogen:NAD+ oxidoreductase, EC 1.12.1.2
   NAD + H2 <=> H+ + NADH  (cytosol)
   Genes: QQQ92596_1 or QQQ92643_1

biotin biosynthesis from 8-amino-7-oxononanoate I
1. Dethiobiotin:sulfur sulfurtransferase, EC 2.8.1.6
   2 S-Adenosyl-L-methionine + 2 Reducedferredoxin + S + Dethiobiotin => 2 L-Methionine + BIOT + 2 Oxidizedferredoxin + 2 5'-Deoxyadenosine  (cytosol)
   Genes: QQQ91873_1

biotin biosynthesis from 8-amino-7-oxononanoate II
1. Dethiobiotin:sulfur sulfurtransferase, EC 2.8.1.6
   2 S-Adenosyl-L-methionine + 2 Reducedferredoxin + S + Dethiobiotin => 2 L-Methionine + BIOT + 2 Oxidizedferredoxin + 2 5'-Deoxyadenosine  (cytosol)
   Genes: QQQ91873_1

biotin biosynthesis from 8-amino-7-oxononanoate III
1. Dethiobiotin:sulfur sulfurtransferase, EC 2.8.1.6
   2 S-Adenosyl-L-methionine + 2 Reducedferredoxin + S + Dethiobiotin => 2 L-Methionine + BIOT + 2 Oxidizedferredoxin + 2 5'-Deoxyadenosine  (cytosol)
   Genes: QQQ91873_1

PYR-ACCOA-FROX
1. pyruvate ferredoxin oxidoreductase, EC 1.2.7.1, 1.2.7.2
   H+ + CO2 + Acetyl-CoA + 2 Reducedferredoxin <=> Pyruvate + CoA + 2 Oxidizedferredoxin  (cytosol)
   Genes: QQQ93852_1

2-oxobutanoate degradation II
1. 2-oxobutanoate:ferredoxin 2-oxidoreductase (CoA-propionylating), EC 1.2.7.1, 1.2.7.2
   CoA + 2-Oxobutyrate + 2 Oxidizedferredoxin => H+ + CO2 + Propionyl-CoA + 2 Reducedferredoxin  (cytosol)
   Genes: QQQ93641_1 and QQQ93852_1 and QQQ94153_1

FD-NADH-OXIDO
1. Rubredoxin:NAD+ oxidoreductase, EC 1.18.1.3
   H+ + NAD + 2 Reduced rubredoxin <=> NADH + 2 Oxidized rubredoxin  (cytosol)
2. Ferredoxin:NAD oxidoreductase, EC 1.18.1.3
   H+ + NAD + 2 Reducedferredoxin => NADH + 2 Oxidizedferredoxin  (cytosol)
   Genes: QQQ94733_1

starch degradation IV
1. Cyclomaltodextrin dextrin-hydrolase (decyclizing), EC 3.2.1.54, 3.2.1.12, 3.2.1.13
   H2O + Cyclomaltodextrin <=> Maltodextrin  (cytosol)
   Genes: QQQ94235_1

queuosine biosynthesis
1. tRNA-guanine:queuine tRNA-ribosyltransferase, EC 2.4.2.29
   Base Q + tRNA guanine <=> H+ + Guanine + tRNA queuine  (cytosol)
   Genes: QQQ92574_1

queuosine biosynthesis III (queuosine salvage)
1. tRNA-guanine:queuine tRNA-ribosyltransferase, EC 2.4.2.29
   Base Q + tRNA guanine <=> H+ + Guanine + tRNA queuine  (cytosol)
   Genes: QQQ92574_1

L-cysteine biosynthesis II (tRNA-dependent)
1. Aminoacyl-tRNA aminoacylhydrolase, EC 3.1.1.29
   H2O + N-Substituted aminoacyl-tRNA <=> H+ + tRNA + N-Substituted amino acid  (cytosol)
   Genes: QQQ91336_1

phospholipid remodeling (phosphatidylcholine, yeast)
1. Phospholipid:1,2-diacyl-sn-glycerol O-acyltransferase, EC 2.3.1.158
   1,2-Diacyl-sn-glycerol + Phospholipid <=> Triglyceride + Lysophospholipid  (cytosol)
   Genes: QQQ93375_1

diacylglycerol and triacylglycerol biosynthesis
1. Phospholipid:1,2-diacyl-sn-glycerol O-acyltransferase, EC 2.3.1.158
   1,2-Diacyl-sn-glycerol + Phospholipid <=> Triglyceride + Lysophospholipid  (cytosol)
   Genes: QQQ93375_1

hydrogen production VI
1. carbon monoxide dehydrogenase/acetyl-CoA synthase (CODH/ACS), EC 2.3.1.169
   H+ + Acetyl-CoA + H4MPT => CoA + CO + 5-Methyl-H4MPT  (cytosol)
   Genes: QQQ92816_1 or QQQ92885_1 or QQQ92818_1 Closed in the default model.
2. carbon-monoxide,water:ferredoxin oxidoreductase, EC 1.2.7.4
   H2O + 2 Oxidizedferredoxin + CO <=> 3 H+ + CO2 + 2 Reducedferredoxin  (cytosol)
   Genes: QQQ92816_1 or QQQ92885_1

polymyxin resistance
1. rxn07474, EC 2.6.1.92, 2.6.1.87
   L-Glutamate + UDP-L-Ara4O <=> 2-Oxoglutarate + UDP-L-Ara4N  (cytosol)
   Genes: QQQ92167_1

L-ascorbate biosynthesis I (L-galactose pathway)
1. L-galactose:NAD+ 1-oxidoreductase, EC 1.1.1.316
   NAD + L-Galactose <=> H+ + NADH + L-Galactono-1,4-lactone  (cytosol)
   Genes: QQQ92413_1

glycogen biosynthesis II (from UDP-D-Glucose)
1. 1,4-alpha-glucan branching enzyme (glycogen -> bglycogen), EC 2.4.1.18
   branching glycogen => Glycogen  (cytosol)
   Genes: QQQ91292_1 or QQQ92601_1
2. 1,4-alpha-glucan branching enzyme, EC 2.4.1.18
   Amylose <=> Glycogen  (cytosol)
   Genes: QQQ91292_1 or QQQ92601_1

2-O-alpha-mannosyl-D-glycerate degradation
1. ATP:(R)-glycerate 2-phosphotransferase, EC 2.7.1.31
   ATP + Glycerate => H+ + ADP + 2-Phospho-D-glycerate  (cytosol)
   Genes: QQQ94339_1

2-deoxy-D-ribose degradation II
1. ATP:(R)-glycerate 2-phosphotransferase, EC 2.7.1.31
   ATP + Glycerate => H+ + ADP + 2-Phospho-D-glycerate  (cytosol)
   Genes: QQQ94339_1

glycolate and glyoxylate degradation II
1. Glycolate oxidase, EC 1.1.99.14
   Glycolate + Ubiquinone-8 => Glyoxalate + Ubiquinol-8  (cytosol)
2. Glycolate:(FAD) 2-oxidoreductase, EC 1.1.99.14
   H+ + FAD + Glycolate => Glyoxalate + FADH2  (cytosol)

glycolate and glyoxylate degradation III
1. Glycolate oxidase, EC 1.1.99.14
   Glycolate + Ubiquinone-8 => Glyoxalate + Ubiquinol-8  (cytosol)
2. Glycolate:(FAD) 2-oxidoreductase, EC 1.1.99.14
   H+ + FAD + Glycolate => Glyoxalate + FADH2  (cytosol)

pyruvate to cytochrome bo oxidase electron transfer
1. pyruvic (cytochrome b1) dehydrogenase, EC 1.2.5.1, 1.2.2.2
   H2O + Pyruvate + Ubiquinone-8 => CO2 + Acetate + Ubiquinol-8  (cytosol)
   Genes: QQQ92586_1

pyruvate to cytochrome bd oxidase electron transfer
1. pyruvic (cytochrome b1) dehydrogenase, EC 1.2.5.1, 1.2.2.2
   H2O + Pyruvate + Ubiquinone-8 => CO2 + Acetate + Ubiquinol-8  (cytosol)
   Genes: QQQ92586_1

malonate decarboxylase activation
1. ATP:3'-dephospho-CoA 5-triphosphoribosyltransferase, EC 2.4.2.52, 2.7.8.25
   ATP + Dephospho-CoA <=> Adenine + 2'-(5''-triphosphoribosyl)-3'-dephospho-CoA  (cytosol)
   Genes: QQQ93744_1

methanogenesis from methylamine
1. Trimethylamine methyltransferase, EC 2.1.1.250
   CoM + (CH3)3N => (CH3)2NH + Methyl CoM  (cytosol)
   Genes: QQQ92047_1

methanogenesis from dimethylamine
1. Trimethylamine methyltransferase, EC 2.1.1.250
   CoM + (CH3)3N => (CH3)2NH + Methyl CoM  (cytosol)
   Genes: QQQ92047_1

methanogenesis from trimethylamine
1. Trimethylamine methyltransferase, EC 2.1.1.250
   CoM + (CH3)3N => (CH3)2NH + Methyl CoM  (cytosol)
   Genes: QQQ92047_1

L-malate degradation I
1. malolactic enzyme, EC 4.1.1.101
   H+ + L-Malate => CO2 + L-Lactate  (cytosol)
   Genes: QQQ91420_1 or QQQ95433_1

proline to cytochrome bo oxidase electron transfer
1. proline oxidase, EC 1.5.1.2
   L-Proline + Ubiquinone-8 => H+ + 1-Pyrroline-5-carboxylate + Ubiquinol-8  (cytosol)
   Genes: QQQ93840_1

(5R)-carbapenem carboxylate biosynthesis
1. proline oxidase, EC 1.5.1.2
   L-Proline + Ubiquinone-8 => H+ + 1-Pyrroline-5-carboxylate + Ubiquinol-8  (cytosol)
   Genes: QQQ93840_1

4-toluenecarboxylate degradation
1. 1-hydroxyphenazine synthase, EC 2.8.3.10
   H+ + O2 + NADH + phenazine-1-carboxylic acid <=> H2O + CO2 + NAD + 1-hydroxyphenazine  (cytosol)
   Genes: QQQ93693_1 and QQQ93694_1

L-carnitine degradation I
1. 1-hydroxyphenazine synthase, EC 2.8.3.10
   H+ + O2 + NADH + phenazine-1-carboxylic acid <=> H2O + CO2 + NAD + 1-hydroxyphenazine  (cytosol)
   Genes: QQQ93693_1 and QQQ93694_1

trans-4-hydroxy-L-proline degradation I
1. L-erythro-4-Hydroxyglutamate:2-oxoglutarate aminotransferase, EC 2.6.1.1
   2-Oxoglutarate + (2S,4R)-2-amino-4-hydroxypentanedioate <=> L-Glutamate + (2R)-2-hydroxy-4-oxopentanedioate  (cytosol)
   Genes: QQQ92726_1
2. D-4-Hydroxy-2-oxoglutarate glyoxylate-lyase, EC 4.1.1.112, 4.1.1.3, 7.2.4.2
   (2R)-2-hydroxy-4-oxopentanedioate <=> Pyruvate + Glyoxalate  (cytosol)
   Genes: QQQ92900_1 and QQQ92901_1

CDP-archaeol biosynthesis
1. sn-Glycerol-1-phosphate:NAD 2-oxidoreductase, EC 1.1.1.261
   NAD + DL-Glyceryl 1-phosphate <=> 2 H+ + NADH + Glycerone-phosphate  (cytosol)
   Genes: QQQ93023_1
2. sn-Glycerol-1-phosphate:NADP 2-oxidoreductase, EC 1.1.1.261
   NADP + DL-Glyceryl 1-phosphate <=> 2 H+ + NADPH + Glycerone-phosphate  (cytosol)
   Genes: QQQ93023_1

C25,25 CDP-archaeol biosynthesis
1. sn-Glycerol-1-phosphate:NAD 2-oxidoreductase, EC 1.1.1.261
   NAD + DL-Glyceryl 1-phosphate <=> 2 H+ + NADH + Glycerone-phosphate  (cytosol)
   Genes: QQQ93023_1
2. sn-Glycerol-1-phosphate:NADP 2-oxidoreductase, EC 1.1.1.261
   NADP + DL-Glyceryl 1-phosphate <=> 2 H+ + NADPH + Glycerone-phosphate  (cytosol)
   Genes: QQQ93023_1

succinate fermentation to butanoate
1. succinate-semialdehyde:NADP+ oxidoreductase (CoA-acylating), EC 1.2.1.76
   H+ + NADPH + Succinyl-CoA <=> NADP + CoA + 4-Oxobutanoate  (cytosol)
   Genes: QQQ92968_1

L-methionine salvage from L-homocysteine
1. 5-methyltetrahydropteroyltri-L-glutamate:L-selenohomocysteine Se-methyltransferase, EC 2.1.1.14
   5-Methyltetrahydropteroyltri-L-glutamate + Selenohomocysteine <=> Tetrahydropteroyltri-L-glutamate + Selenomethionine  (cytosol)

hydrogen production I
1. electron bifurcating hydrogenase (NAD, ferredoxin), EC 1.12.1.4
   3 H+ + NADH + 2 Reducedferredoxin => NAD + 2 Oxidizedferredoxin + 2 H2  (cytosol)
   Genes: QQQ92595_1 and (QQQ92596_1 or QQQ92643_1)

tRNA splicing I
1. ADP-ribose 1''-phosphate phosphohydrolase, EC 3.1.3.84
   H2O + ADP ribose 1''-phosphate => Phosphate + ADPribose  (cytosol)

L-alanine biosynthesis III
1. RXN-9787, EC 2.8.1.7
   L-Cysteine + a [ThiI sulfur-carrier protein]-L-cysteine => L-Alanine + a ThiI persulfide  (cytosol)
   Genes: QQQ92536_1 or QQQ94543_1
2. RXN-9788, EC 2.8.1.7
   2 Reducedferredoxin + a ThiI persulfide + Adenylated-ThiS-Proteins => AMP + 2 Oxidizedferredoxin + a [ThiI sulfur-carrier protein]-L-cysteine + C-terminal Gly-NH-CH(2)-C(O)SH residue  (cytosol)
   Genes: QQQ92536_1 or QQQ94543_1

molybdopterin biosynthesis
1. RXN-9787, EC 2.8.1.7
   L-Cysteine + a [ThiI sulfur-carrier protein]-L-cysteine => L-Alanine + a ThiI persulfide  (cytosol)
   Genes: QQQ92536_1 or QQQ94543_1
2. RXN-9788, EC 2.8.1.7
   2 Reducedferredoxin + a ThiI persulfide + Adenylated-ThiS-Proteins => AMP + 2 Oxidizedferredoxin + a [ThiI sulfur-carrier protein]-L-cysteine + C-terminal Gly-NH-CH(2)-C(O)SH residue  (cytosol)
   Genes: QQQ92536_1 or QQQ94543_1

[2Fe-2S] iron-sulfur cluster biosynthesis
1. RXN-9787, EC 2.8.1.7
   L-Cysteine + a [ThiI sulfur-carrier protein]-L-cysteine => L-Alanine + a ThiI persulfide  (cytosol)
   Genes: QQQ92536_1 or QQQ94543_1
2. RXN-9788, EC 2.8.1.7
   2 Reducedferredoxin + a ThiI persulfide + Adenylated-ThiS-Proteins => AMP + 2 Oxidizedferredoxin + a [ThiI sulfur-carrier protein]-L-cysteine + C-terminal Gly-NH-CH(2)-C(O)SH residue  (cytosol)
   Genes: QQQ92536_1 or QQQ94543_1

tRNA-uridine 2-thiolation and selenation (bacteria)
1. RXN-9787, EC 2.8.1.7
   L-Cysteine + a [ThiI sulfur-carrier protein]-L-cysteine => L-Alanine + a ThiI persulfide  (cytosol)
   Genes: QQQ92536_1 or QQQ94543_1
2. RXN-9788, EC 2.8.1.7
   2 Reducedferredoxin + a ThiI persulfide + Adenylated-ThiS-Proteins => AMP + 2 Oxidizedferredoxin + a [ThiI sulfur-carrier protein]-L-cysteine + C-terminal Gly-NH-CH(2)-C(O)SH residue  (cytosol)
   Genes: QQQ92536_1 or QQQ94543_1

bis(guanylyl molybdopterin) cofactor sulfurylation
1. RXN-9787, EC 2.8.1.7
   L-Cysteine + a [ThiI sulfur-carrier protein]-L-cysteine => L-Alanine + a ThiI persulfide  (cytosol)
   Genes: QQQ92536_1 or QQQ94543_1
2. RXN-9788, EC 2.8.1.7
   2 Reducedferredoxin + a ThiI persulfide + Adenylated-ThiS-Proteins => AMP + 2 Oxidizedferredoxin + a [ThiI sulfur-carrier protein]-L-cysteine + C-terminal Gly-NH-CH(2)-C(O)SH residue  (cytosol)
   Genes: QQQ92536_1 or QQQ94543_1

cytidylyl molybdenum cofactor sulfurylation
1. RXN-9787, EC 2.8.1.7
   L-Cysteine + a [ThiI sulfur-carrier protein]-L-cysteine => L-Alanine + a ThiI persulfide  (cytosol)
   Genes: QQQ92536_1 or QQQ94543_1
2. RXN-9788, EC 2.8.1.7
   2 Reducedferredoxin + a ThiI persulfide + Adenylated-ThiS-Proteins => AMP + 2 Oxidizedferredoxin + a [ThiI sulfur-carrier protein]-L-cysteine + C-terminal Gly-NH-CH(2)-C(O)SH residue  (cytosol)
   Genes: QQQ92536_1 or QQQ94543_1

INULIN-DEGRADATION
1. TRANS-RXNAVI-26732.ce.brachyexp.NYSTOSE_NYSTOSE
   H2O [cytosol] + ATP [cytosol] + (2,1-beta-D-fructan) [extracellular space] => Phosphate [cytosol] + H+ [cytosol] + ADP [cytosol] + (2,1-beta-D-fructan) [cytosol]
   Genes: QQQ91596_1

choline degradation III
1. choline trimethylamine-lyase (acetaldehyde-forming), EC 4.3.99.4
   Choline => Acetaldehyde + (CH3)3N  (cytosol)
   Genes: QQQ92982_1

5,6-dimethylbenzimidazole biosynthesis II (anaerobic)
1. 5-hydroxybenzimidazole synthase, EC 4.1.99.23
   NADH + S-Adenosyl-L-methionine + AIR => Phosphate + H+ + NH3 + NAD + Formate + L-Methionine + 5'-Deoxyadenosine + 5-hydroxybenzimidazole  (cytosol)
   Genes: QQQ91324_1

PWY-8095
1. 5-hydroxybenzimidazole synthase, EC 4.1.99.23
   NADH + S-Adenosyl-L-methionine + AIR => Phosphate + H+ + NH3 + NAD + Formate + L-Methionine + 5'-Deoxyadenosine + 5-hydroxybenzimidazole  (cytosol)
   Genes: QQQ91324_1

PWY-8096
1. 5-hydroxybenzimidazole synthase, EC 4.1.99.23
   NADH + S-Adenosyl-L-methionine + AIR => Phosphate + H+ + NH3 + NAD + Formate + L-Methionine + 5'-Deoxyadenosine + 5-hydroxybenzimidazole  (cytosol)
   Genes: QQQ91324_1

PWY-8097
1. 5-hydroxybenzimidazole synthase, EC 4.1.99.23
   NADH + S-Adenosyl-L-methionine + AIR => Phosphate + H+ + NH3 + NAD + Formate + L-Methionine + 5'-Deoxyadenosine + 5-hydroxybenzimidazole  (cytosol)
   Genes: QQQ91324_1

brassinolide biosynthesis II
1. 3beta-hydroxycholanate 3-dehydrogenase (NAD+) forming isoLCA, EC 1.1.1.391
   NAD + Isolithocholate <=> H+ + NADH + 3-Oxo-5beta-cholanate  (cytosol)
   Genes: QQQ92809_1
2. 3beta-hydroxycholanate 3-dehydrogenase (NAD+) forming isoDCA, EC 1.1.1.391
   NAD + 3beta,12alpha-dihydroxy-5beta-cholan-24-oate <=> H+ + NADH + (5beta,12alpha)-12-hydroxy-3-oxocholan-24-oate  (cytosol)
   Genes: QQQ92809_1

brassinolide biosynthesis I
1. 3beta-hydroxycholanate 3-dehydrogenase (NAD+) forming isoLCA, EC 1.1.1.391
   NAD + Isolithocholate <=> H+ + NADH + 3-Oxo-5beta-cholanate  (cytosol)
   Genes: QQQ92809_1
2. 3beta-hydroxycholanate 3-dehydrogenase (NAD+) forming isoDCA, EC 1.1.1.391
   NAD + 3beta,12alpha-dihydroxy-5beta-cholan-24-oate <=> H+ + NADH + (5beta,12alpha)-12-hydroxy-3-oxocholan-24-oate  (cytosol)
   Genes: QQQ92809_1

ISOBILE-BIOSYN
1. 3beta-hydroxycholanate 3-dehydrogenase (NAD+) forming isoLCA, EC 1.1.1.391
   NAD + Isolithocholate <=> H+ + NADH + 3-Oxo-5beta-cholanate  (cytosol)
   Genes: QQQ92809_1
2. 3beta-hydroxycholanate 3-dehydrogenase (NAD+) forming isoDCA, EC 1.1.1.391
   NAD + 3beta,12alpha-dihydroxy-5beta-cholan-24-oate <=> H+ + NADH + (5beta,12alpha)-12-hydroxy-3-oxocholan-24-oate  (cytosol)
   Genes: QQQ92809_1

coenzyme B/coenzyme M regeneration IV (H2-dependent)
1. H2:CoB-CoM heterodisulfide,ferredoxin reductase, EC 1.8.98.5
   CoM-S-S-CoB + 2 Oxidizedferredoxin + 2 H2 => H+ + CoM + HTP + 2 Reducedferredoxin  (cytosol)
   Genes: QQQ94837_1

coenzyme B/coenzyme M regeneration III (coenzyme F420-dependent)
1. coenzyme F420:CoB-CoM heterodisulfide,ferredoxin reductase, EC 1.8.98.4
   CoM-S-S-CoB + 2 Oxidizedferredoxin + 2 Reduced coenzyme F420 => H+ + CoM + HTP + 2 Reducedferredoxin + 2 Coenzyme F420-2-c0  (cytosol)
   Genes: QQQ94837_1

coenzyme B/coenzyme M regeneration II (ferredoxin-dependent)
1. ferredoxin:CoB-CoM heterodisulfide reductase, EC 1.8.7.3
   3 H+ + CoM-S-S-CoB + 2 Reducedferredoxin => CoM + HTP + 2 Oxidizedferredoxin  (cytosol)
   Genes: QQQ94837_1

coenzyme B/coenzyme M regeneration V (formate-dependent)
1. formate:CoB-CoM heterodisulfide,ferredoxin reductase, EC 1.8.98.6
   H+ + 2 Formate + CoM-S-S-CoB + 2 Oxidizedferredoxin => 2 CO2 + CoM + HTP + 2 Reducedferredoxin  (cytosol)
   Genes: QQQ94837_1

sulfoquinovosyl diacylglycerides and sulfoquinovosyl glycerol degradation
1. sulfoquinovosidase, EC 3.2.1.199
   H2O + 1-(6-sulfo-alpha-D-quinovosyl)glycerol => Glycerol + 6-deoxy-6-sulfo-D-glucopyranose  (cytosol)
   Genes: QQQ91747_1

NADP-RED-FD-NADH
1. Coupled NADP reduction via ferredoxin and NADH (Nfn), EC 1.6.1.4
   H+ + NADH + 2 NADP + 2 Reducedferredoxin => NAD + 2 NADPH + 2 Oxidizedferredoxin  (cytosol)
   Genes: QQQ93220_1

NA-TRANSLOCATING-RNF
1. Na(+)-translocating ferredoxin:NAD(+) oxidoreductase complex
   H+ [cytosol] + NAD [cytosol] + 2 Na+ [cytosol] + 2 Reducedferredoxin [cytosol] => NADH [cytosol] + 2 Na+ [extracellular space] + 2 Oxidizedferredoxin [cytosol]
   Genes: (QQQ92909_1 or QQQ93001_1) and QQQ92910_1 and QQQ92911_1 and QQQ92912_1 and QQQ92913_1 and QQQ92914_1

(1,4)-beta-D-xylan degradation
1. Extracellular xylooligosaccharide degradation, EC 3.2.1.37
   9 H2O + Xylan-b-1-4-e0 => 10 Xylose  (extracellular space)
   Genes: QQQ91651_1 or QQQ94444_1

trehalose biosynthesis V
1. debranching enzyme, glycogen α-1,6-glucanohydrolase, EC 3.2.1.68
   H2O + Glycogen => Maltose + Amylotriose  (extracellular space)
   Genes: QQQ93503_1